Phenylalanine metabolism in Lactobacillus delbrueckii subsp. bulgaricus (strain 2038)
Subsystem of Path2Models BMID000000142333, a genome-scale metabolic model of Lactobacillus delbrueckii subsp. bulgaricus (strain 2038). It holds 1 reaction and 1 gene.
The model assigns no subsystems; reactions are grouped by the KEGG pathway of their KEGG reaction, so a group may be only a fragment of its pathway. Arrows are two-way because the pipeline did not curate directions.

1. acetaldehyde:NAD+ oxidoreductase (CoA-acetylating) (MNXR353_i), EC 1.2.1.10
   H(+) + NADH(2-) + acetyl-CoA(4-) ⇌ CoA + acetaldehyde + NAD(+)  (intracellular)
   Genes: LBU_0777
   KEGG R00228